De Novo Triacylglycerol Biosynthesis TG(14:1(9Z)/18:0/18:4(6Z,9Z,12Z,15Z)) (SMP0020714, PW021589)

Organism: Homo sapiens
Category: Metabolic

Summary:
A triglyceride (TG, triacylglycerol, TAG, or triacylglyceride) is an ester derived from glycerol and three fatty acids. Triglycerides are the main constituents of body fat in humans and other animals, as well as vegetable fat. They are also present in the blood to enable the bidirectional transference of adipose fat and blood glucose from the liver, and are a major component of human skin oils. (Wikipedia) De novo biosynthesis of triglycerides is also known as the phosphatidic acid pathway, and it is mainly associated with the liver and adipose tissue. All membrane-localized enzymes are coloured dark green in the image. First, dihydroxyacetone phosphate (or glycerone phosphate) from glycolysis is used by the cytosolic enzyme glycerol-3-phosphate dehydrogenase [NAD(+)] to synthesize sn-glycerol 3-phosphate. Second, the mitochondrial outer membrane enzyme glycerol-3-phosphate acyltransferase esterifies an acyl-group to the sn-1 position of sn-glycerol 3-phosphate to form 1-acyl-sn-glycerol 3-phosphate (lysophosphatidic acid or LPA). The next three steps are localized to the endoplasmic reticulum membrane. The enzyme 1-acyl-sn-glycerol-3-phosphate acyltransferase converts LPA into phosphatidic acid (1,2-diacyl-sn-glycerol 3-phosphate) by esterifying an acyl-group to the sn-2 position of the glycerol backbone. Next, magnesium-dependent phosphatidate phosphatase catalyzes the conversion of phosphatidic acid into diacylglycerol. Last, the enzyme diacylglycerol O-acyltransferase synthesizes triacylglycerol from diacylglycerol and a fatty acyl-CoA.

Reactions:
1. NADH + Dihydroxyacetone phosphate + Hydrogen Ion => NAD + Glycerol 3-phosphate; catalysed by Glycerol-3-phosphate dehydrogenase [NAD(+)], cytoplasmic (GPD1)
2. Myristoleoyl-CoA + Glycerol 3-phosphate => Coenzyme A + LPA(14:1(9Z)/0:0); catalysed by Glycerol-3-phosphate acyltransferase 1, mitochondrial (GPAM)
3. Stearoyl-CoA + LPA(14:1(9Z)/0:0) => Coenzyme A + PA(14:1(9Z)/18:0); catalysed by 1-acyl-sn-glycerol-3-phosphate acyltransferase alpha (AGPAT1)
4. Water + PA(14:1(9Z)/18:0) => DG(14:1(9Z)/18:0/0:0) + Phosphate; catalysed by Phosphatidate phosphatase LPIN1 (LPIN1)
5. DG(14:1(9Z)/18:0/0:0) + Stearidonoyl-CoA => Coenzyme A + TG(14:1(9Z)/18:0/18:4(6Z,9Z,12Z,15Z)); catalysed by Diacylglycerol O-acyltransferase 1 (DGAT1)

Linked pathways:
Glycolysis via Dihydroxyacetone phosphate

Proteins:
Glycerol-3-phosphate acyltransferase 1, mitochondrial (GPAM, Q9HCL2); Glycerol-3-phosphate dehydrogenase [NAD(+)], cytoplasmic (GPD1, P21695); 1-acyl-sn-glycerol-3-phosphate acyltransferase alpha (AGPAT1, Q99943); Diacylglycerol O-acyltransferase 1 (DGAT1, O75907); Phosphatidate phosphatase LPIN1 (LPIN1, Q14693)

Metabolites:
Coenzyme A; DG(14:1(9Z)/18:0/0:0); Dihydroxyacetone phosphate; Glycerol 3-phosphate; Hydrogen Ion; LPA(14:1(9Z)/0:0); Myristoleoyl-CoA; NAD; NADH; PA(14:1(9Z)/18:0); Phosphate; Stearidonoyl-CoA; Stearoyl-CoA; TG(14:1(9Z)/18:0/18:4(6Z,9Z,12Z,15Z)); Water

References:
PMID 18238778, PMID 21873652, PMID 16214399, PMID 8944226, PMID 24549054, PMID 7772607, PMID 14702039, PMID 17974005